# O-Antigen repeat unit biosynthesis - Enterobacter sp. HNDS-6
KEGG pathway enth00542
Organism: Enterobacter sp. HNDS-6 (Prokaryotes > Bacteria > Enterobacteria > Enterobacter)
Projected from a reference pathway through KEGG orthologs, so not all of it need apply to this organism.
Only part of this genome's gene assignments is listed here.
Class: Metabolism > Glycan biosynthesis and metabolism

O-antigen is a repetitive glycan polymer synthesized as the most variable part in the lipopolysaccharide (LPS) biosynthesis (map00541). Structural diversity of O-antigen repeat units results from genetic diversity as summarized here for completely sequenced Escherichia coli genomes, many of which are for pathogenic strains.

## Genes
* wecA (ABFI50_08355): UDP-GlcNAc:undecaprenyl-phosphate/decaprenyl-phosphate GlcNAc-1-phosphate transferase [K02851; EC 2.7.8.33, 2.7.8.35]
